Cardiolipin Biosynthesis CL(i-15:0/i-19:0/i-20:0/25:0) (PW554514)

Organism: Mus musculus
Category: Metabolic
Propagated by homology from PW496342

Description:
Cardiolipin (CL) is an important component of the inner mitochondrial membrane where it constitutes about 20% of the total lipid composition. It is essential for the optimal function of numerous enzymes that are involved in mitochondrial energy metabolism (Wikipedia). Cardiolipin biosynthesis occurs mainly in the mitochondria, but there also exists an alternative synthesis route for CDP-diacylglycerol that takes place in the endoplasmic reticulum. This second route may supplement this pathway. All membrane-localized enzymes are coloured dark green in the image. First, dihydroxyacetone phosphate (or glycerone phosphate) from glycolysis is used by the cytosolic enzyme glycerol-3-phosphate dehydrogenase [NAD(+)] to synthesize sn-glycerol 3-phosphate. Second, the mitochondrial outer membrane enzyme glycerol-3-phosphate acyltransferase esterifies an acyl-group to the sn-1 position of sn-glycerol 3-phosphate to form 1-acyl-sn-glycerol 3-phosphate (lysophosphatidic acid or LPA). Third, the enzyme 1-acyl-sn-glycerol-3-phosphate acyltransferase converts LPA into phosphatidic acid (PA or 1,2-diacyl-sn-glycerol 3-phosphate) by esterifying an acyl-group to the sn-2 position of the glycerol backbone. PA is then transferred to the inner mitochondrial membrane to continue cardiolipin synthesis. Fourth, magnesium-dependent phosphatidate cytidylyltransferase catalyzes the conversion of PA into CDP-diacylglycerol. Fifth, CDP-diacylglycerol--glycerol-3-phosphate 3-phosphatidyltransferase synthesizes phosphatidylglycerophosphate (PGP). Sixth, phosphatidylglycerophosphatase and protein-tyrosine phosphatase dephosphorylates PGP to form phosphatidylglycerol (PG). Last, cardiolipin synthase catalyzes the synthesis of cardiolipin by transferring a phosphatidyl group from a second CDP-diacylglycerol to PG. It requires a divalent metal cation cofactor.

Proteins:
Glycerol-3-phosphate dehydrogenase [NAD(+)], cytoplasmic (Gpd1, P13707); Glycerol-3-phosphate dehydrogenase [NAD(+)], cytoplasmic (Gpd1, Q5DTS5); 1-Acyl-sn-glycerol-3-phosphate acyltransferase epsilon (Agpat5, Q9D1E8); 1-acyl-sn-glycerol-3-phosphate acyltransferase epsilon (Agpat5, Q8CGN6); Phosphatidate cytidylyltransferase 2 (Cds2, Q99L43); Phosphatidate cytidylyltransferase 2 (Cds2, Q6NSU1); CDP-diacylglycerol--glycerol-3-phosphate 3-phosphatidyltransferase, mitochondrial (Pgs1, Q8BHF7); CDP-diacylglycerol--glycerol-3-phosphate 3-phosphatidyltransferase, mitochondrial (Pgs1, Q8R4R7); Phosphatidylglycerophosphatase and protein-tyrosine phosphatase 1 (Ptpmt1, Q66GT5); Phosphatidylglycerophosphatase and protein-tyrosine phosphatase 1 (Ptpmt1, Q9D622); Glycerol-3-phosphate acyltransferase; Cardiolipin synthase

Genes in the diagram:
Gpam, Crls1

Metabolites:
CDP-DG(i-15:0/i-19:0); Coenzyme A; Cytidine monophosphate; Cytidine triphosphate; Dihydroxyacetone phosphate; Glycerol 3-phosphate; Hydrogen Ion; Isononadecanoyl-CoA; Isopentadecanoyl-CoA; LysoPA(i-15:0/0:0); NAD; NADH; PG(16:0/16:0); Phosphate; Pyrophosphate; Water

Reactions among these elements:
1. Dihydroxyacetone phosphate + NADH => Glycerol 3-phosphate + NAD; catalysed by Glycerol-3-phosphate dehydrogenase [NAD(+)], cytoplasmic (Gpd1)
2. Isopentadecanoyl-CoA + Glycerol 3-phosphate => Coenzyme A + LysoPA(i-15:0/0:0); catalysed by Glycerol-3-phosphate acyltransferase